One subsystem of AGORA 1.03 Bacteroides sp. D20, a genome-scale metabolic model of Bacteroides sp. D20: 9 reactions and 7 genes.

reaction | equation | compartment | EC | gene rule | PMID
DCMP Deaminase | dCMP + Water + proton <-> dUMP + Ammonium | cytosol | 3.5.4.12 | 585543.3.peg.270 | -
5-Nucleotidase (dUMP) | dUMP + Water -> Deoxyuridine + hydrogenphosphate | cytosol | 3.1.3.5, 3.1.3.89 | 585543.3.peg.1034 or (585543.3.peg.1649 and 585543.3.peg.1650) or 585543.3.peg.478 | -
DUTP Diphosphatase | dUTP + Water -> dUMP + proton + Diphosphate | cytosol | 3.6.1.-, 3.6.1.23, 3.6.1.9 | 585543.3.peg.1478 | -
5-Nucleotidase (UMP) | Water + UMP -> hydrogenphosphate + Uridine | cytosol | 3.1.3.5 | 585543.3.peg.1034 or (585543.3.peg.1649 and 585543.3.peg.1650) | -
5-Nucleotidase (dCMP) | dCMP + Water -> Deoxycytidine + hydrogenphosphate | cytosol | 3.1.3.5, 3.1.3.89 | 585543.3.peg.1034 or (585543.3.peg.1649 and 585543.3.peg.1650) | -
Deoxycytidine Deaminase | Deoxycytidine + Water + proton -> Deoxyuridine + Ammonium | cytosol | 3.5.4.5 | 585543.3.peg.2981 | -
5-Nucleotidase (CMP) | CMP + Water -> Cytidine + hydrogenphosphate | cytosol | 3.1.3.5, 3.1.3.91 | 585543.3.peg.1034 or (585543.3.peg.1649 and 585543.3.peg.1650) | -
Cytidine Deaminase | Cytidine + Water + proton -> Ammonium + Uridine | cytosol | 3.5.4.5 | 585543.3.peg.2981 | -
5-Nucleotidase (dTMP) | dTMP + Water -> hydrogenphosphate + Thymidine | cytosol | 3.1.3.35, 3.1.3.5, 3.1.3.89 | 585543.3.peg.1034 or (585543.3.peg.1649 and 585543.3.peg.1650) | -

Genes: 585543.3.peg.2981, 585543.3.peg.270, 585543.3.peg.1478, 585543.3.peg.1034, 585543.3.peg.1649, 585543.3.peg.1650, 585543.3.peg.478

Subsystem: Pyrimidine catabolism